Cardiolipin Biosynthesis CL(14:1(11Z)/18:0/18:1(9Z)/22:1(9Z)) (SMP0009403, PW010261)

Organism: Saccharomyces cerevisiae
Category: Metabolic

Summary
The biosynthesis of cardiolipin (CL) begins in the endoplasmic reticulum. Glycerone phosphate interacts with an NADPH resulting in the release of NADP and glycerol 3-phosphate. Glycerol 3-phosphate reacts with glycerol-3-phosphate O-acyltransferase resulting in the release of 1-acyl-sn-glycerol 3-phosphate (lysophosphatidic acid or LysoPA). The resulting compound reacts with an acyl-CoA via lysophosphatidate acyltransferase, resulting in the release of a phosphatidic acid (PA or 1,2-diacyl-sn-glycerol 3-phosphate). Phosphatidic acid is transported to the mitochondrial outer membrane. Once in, it gets transported into the mitochondrial inner membrane. The phosphatidic acid reacts with cytidine triphosphate through a phosphatidate cytidyltransferase resulting in the release of a CDP-diacylglycerol (CDP-DG). The resulting compound reacts with a glycerol 3-phosphate through a CDP-diacylglycerol-glycerol-3-phosphate 3-phosphatidyltransferase resulting in the release of cytidine monophosphate and phosphatidylglycerophosphate (PGP). PGP reacts with phosphatidylglycerophosphatase GEP4 resulting in the release of phosphatidylglycerol (PG). PG reacts with a CDP-DG through a cardiolipin synthase resulting in the release of CL and cytidine monophosphate. Cardiolipin remodelling begins with the removal of an acyl chain to form 1-monolysocardiolipin (1-MLCL) via the lipase Cld1p. This is followed by the enzyme Taz1p transferring an acyl chain from a phospholipid (e.g. phosphatidylcholine) to reform cardiolipin.

Reactions
1. Hydrogen Ion + Glycerone phosphate + NADPH => NADP + Glycerol 3-phosphate
2. (2E)-Hexadecenoyl-CoA + Glycerol 3-phosphate => Coenzyme A + 1-palmitoylglycerol 3-phosphate; catalysed by Glycerol-3-phosphate O-acyltransferase (GPT2, SCT1)
3. Palmityl-CoA + 1-palmitoylglycerol 3-phosphate => Coenzyme A + PA(14:1(11Z)/18:0); catalysed by oleoyl-CoA: lysophosphatidate acyltransferase (LOA1, ALE1, TGL4, SLC1, TGL5)
4. Transport: PA(14:1(11Z)/18:0) [Endoplasmic Reticulum] => PA(14:1(11Z)/18:0) [Mitochondrial Outer Membrane]; transporter: ERMES COMPLEX (MMM1, MDM12, MDM10, MDM34)
5. Transport: PA(14:1(11Z)/18:0) [Mitochondrial Outer Membrane] => PA(14:1(11Z)/18:0) [Inner Membrane]; transporter: Ups1/Mdm35p heterodimer (UPS1, MDM35)
6. Cytidine triphosphate + Hydrogen Ion + PA(14:1(11Z)/18:0) => CDP-DG(14:1(11Z)/18:0) + Pyrophosphate; catalysed by Phosphatidate cytidylyltransferase (CDS1, TAM41); EC 2.7.7.41
7. CDP-DG(14:1(11Z)/18:0) + Glycerol 3-phosphate => Cytidine monophosphate + Hydrogen Ion + PGP(14:1(11Z)/18:0); catalysed by CDP-diacylglycerol--glycerol-3-phosphate 3-phosphatidyltransferase (PGS1); EC 2.7.8.5
8. Water + PGP(14:1(11Z)/18:0) => PG(14:1(11Z)/18:0) + Phosphate; catalysed by Phosphatidylglycerophosphatase GEP4, mitochondrial (GEP4); EC 3.1.3.27
9. CDP-DG(18:1(9Z)/22:1(9Z)) + PG(14:1(11Z)/18:0) => Cytidine monophosphate + Hydrogen Ion + CL(14:1(11Z)/18:0/18:1(9Z)/22:1(9Z)); catalysed by Cardiolipin synthase (CMP-forming) (CRD1); EC 2.7.8.41
10. CL(14:1(11Z)/18:0/18:1(9Z)/22:1(9Z)) => CL(14:1(11Z)/18:0/18:1(9Z)/22:1(9Z)) (the change is not specified)
11. CL(14:1(11Z)/18:0/18:1(9Z)/22:1(9Z)) => 1-MLCL(0:0/16:0/16:0/16:0); catalysed by lipase Cldp1 (CENPK1137D_3078)
12. 1-MLCL(0:0/16:0/16:0/16:0) => 2-MLCL(16:0/16:0/16:0/0:0)
13. 2-MLCL(16:0/16:0/16:0/0:0) => 2-MLCL(16:0/16:0/16:0/0:0) (the change is not specified)
14. 2-MLCL(16:0/16:0/16:0/0:0) => CL(14:1(11Z)/18:0/18:1(9Z)/22:1(9Z)); catalysed by transacylase Taz1p (CENPK1137D_1833)

Proteins
Glycerol-3-phosphate O-acyltransferase 2 (GPT2, P36148); Glycerol-3-phosphate O-acyltransferase 1 (SCT1, P32784); acyl-CoA:lyso-phospholipid acyltransferase (ALE1, Q08548); Probable 1-acyl-sn-glycerol-3-phosphate acyltransferase (SLC1, P33333); Lipase 4 (TGL4, P36165); Lysophosphatidic acid:oleoyl-CoA acyltransferase 1 (LOA1, Q06508); Lipase 5 (TGL5, Q12043); CDP-diacylglycerol--glycerol-3-phosphate 3-phosphatidyltransferase (PGS1, P25578); Phosphatidate cytidylyltransferase, mitochondrial (TAM41, P53230); Phosphatidylglycerophosphatase GEP4, mitochondrial (GEP4, P38812); Protein UPS1, mitochondrial (UPS1, Q05776); Mitochondrial distribution and morphology protein 34 (MDM34, P53083); Phosphatidate cytidylyltransferase (CDS1, P38221); Mitochondrial distribution and morphology protein 35 (MDM35, O60200); Maintenance of mitochondrial morphology protein 1 (MMM1, P41800); Mitochondrial distribution and morphology protein 10 (MDM10, P18409); Mitochondrial distribution and morphology protein 12 (MDM12, Q92328); Cardiolipin synthase (CMP-forming) (CRD1, Q07560); lipase Cldp1 (CENPK1137D_3078, N1P9W4); transacylase Taz1p (CENPK1137D_1833, N1NWI7)

Metabolites
(2E)-Hexadecenoyl-CoA; 1-MLCL(0:0/16:0/16:0/16:0); 1-palmitoylglycerol 3-phosphate; 2-MLCL(16:0/16:0/16:0/0:0); CDP-DG(14:1(11Z)/18:0); CDP-DG(18:1(9Z)/22:1(9Z)); CL(14:1(11Z)/18:0/18:1(9Z)/22:1(9Z)); Coenzyme A; Cytidine monophosphate; Cytidine triphosphate; Glycerol 3-phosphate; Glycerone phosphate; Hydrogen Ion; NADP; NADPH; PA(14:1(11Z)/18:0); PG(14:1(11Z)/18:0); PGP(14:1(11Z)/18:0); Palmityl-CoA; Phosphate; Pyrophosphate; Water